Reactions with no subsystem in an organism or community that the file does not name (part 4 of 12)
Subsystem of The Consensus Genome-Scale Metabolic Model of Yeast (hongzhonglu/digital_cell_course), a genome-scale metabolic model of an organism or community that the file does not name. It holds 1869 reactions and 389 genes.

- H2O + 1-acyl-sn-glycerol 3-phosphate (18:1) → phosphate + 1-monoglyceride (18:1) in the Golgi membrane. lysoPA phosphatase (18:1), Golgi membrane (EC 3.1.3.-, 3.1.3.4), encoded by COBRAProtein229 [LPP1]. PMID 22345606.
- ATP [cytoplasm] + H2O [cytoplasm] + taurocholic acid [cytoplasm] → ADP [cytoplasm] + H+ [cytoplasm] + phosphate [cytoplasm] + taurocholic acid [vacuole]. taurcholate via ABC system, encoded by COBRAProtein578 [YBT1]. PMID 9182565.
- (R)-mevalonate [extracellular] ⇌ (R)-mevalonate [cytoplasm]. (R)-mevalonate transport, no gene assigned. PMID 15215118.
- (R,R)-2,3-butanediol [cytoplasm] ⇌ (R,R)-2,3-butanediol [extracellular]. (R,R)-butanediol transport, no gene assigned. PMID 10938079.
- gamma-aminobutyrate [extracellular] + H+ [extracellular] → gamma-aminobutyrate [cytoplasm] + H+ [cytoplasm]. 4-aminobutyrate transport, encoded by COBRAProtein152 [UGA4] or COBRAProtein835 [PUT4].
- 5-aminolevulinate [extracellular] + H+ [extracellular] → 5-aminolevulinate [cytoplasm] + H+ [cytoplasm]. 5-aminolevulinate transport, encoded by COBRAProtein152 [UGA4].
- 5-aminolevulinate [cytoplasm] ⇌ 5-aminolevulinate [mitochondrion]. 5-aminolevulinate transport, no gene assigned.
- 5-formyltetrahydrofolic acid [extracellular] ⇌ 5-formyltetrahydrofolic acid [cytoplasm]. 5-formyltetrahydrofolic acid transport, no gene assigned. PMID 8573145.
- 5-formyltetrahydrofolic acid + ATP + H2O → 10-formyl-THF + ADP + H+ + phosphate in the cytoplasm. 5-formyltetrahydrofolate:10-formyltetrahydrofolate isomerase, encoded by COBRAProtein286 [FAU1].
- 10-formyl-THF + L-tyrosine → H+ + N-formyl-L-tyrosine + THF in the cytoplasm. L-tyrosine N-formyltransferase, encoded by COBRAProtein219 [DIT1]. PMID 8706696.
- 8-amino-7-oxononanoate [extracellular] + H+ [extracellular] ⇌ 8-amino-7-oxononanoate [cytoplasm] + H+ [cytoplasm]. 8-Amino-7-oxononanoate transport, encoded by COBRAProtein758 [BIO5]. PMID 10333520.
- adenine [extracellular] + H+ [extracellular] → adenine [cytoplasm] + H+ [cytoplasm]. adenine transport, encoded by COBRAProtein266 [FCY2] or COBRAProtein267 [FCY21] or COBRAProtein268 [FCY22] or COBRAProtein323 [TPN1].
- adenine [cytoplasm] ⇌ adenine [mitochondrion]. adenine transport, no gene assigned.
- adenosine [extracellular] + H+ [extracellular] → adenosine [cytoplasm] + H+ [cytoplasm]. adenosine transport, encoded by COBRAProtein9 [FUN26]. PMID 10827169.
- ADP [cytoplasm] + ATP [mitochondrion] ⇌ ADP [mitochondrion] + ATP [cytoplasm]. ADP/ATP transporter, encoded by COBRAProtein22 [PET9] or COBRAProtein55 [AAC3] or COBRAProtein676 [AAC1]. PMID 22672422, 7003152, 14998997.
- ADP [peroxisome] + ATP [cytoplasm] + H+ [peroxisome] → ADP [cytoplasm] + ATP [peroxisome] + H+ [cytoplasm]. ADP/ATP transporter, encoded by COBRAProtein898 [ANT1].
- allantoate [extracellular] → allantoate [cytoplasm]. allantoate uniport, encoded by COBRAProtein514 [DAL5].
- allantoin [extracellular] → allantoin [cytoplasm]. allantoin uniport, encoded by COBRAProtein454 [DAL4].
- ammonium [extracellular] ⇌ ammonium [cytoplasm]. ammonia transport, encoded by COBRAProtein215 [ATO3] or COBRAProtein349 [MEP1] or COBRAProtein731 [MEP2] or COBRAProtein899 [MEP3]. PMID 12966084.
- AMP [peroxisome] + ATP [cytoplasm] + H+ [peroxisome] → AMP [cytoplasm] + ATP [peroxisome] + H+ [cytoplasm]. AMP/ATP transporter, encoded by COBRAProtein898 [ANT1].
- biotin [extracellular] + H+ [extracellular] → biotin [cytoplasm] + H+ [cytoplasm]. biotin uptake, encoded by COBRAProtein343 [VHT1].
- CoA [cytoplasm] → CoA [mitochondrion]. coenzyme A transport, encoded by COBRAProtein393 [LEU5]. PMID 11158296.
- CMP [mitochondrion] + CTP [cytoplasm] + H+ [cytoplasm] → CMP [cytoplasm] + CTP [mitochondrion] + H+ [mitochondrion]. CTP transport, encoded by COBRAProtein75 [RIM2]. PMID 16844075.
- CTP [mitochondrion] ⇌ CTP [mitochondrial membrane]. CTP transport, mitochondrion-mitochondrial membrane, no gene assigned.
- CTP + phosphatidate ⇌ diphosphate + H+ + CDP-diacylglycerol in the mitochondrion. CTP:phosphatidate cytidyltransferase (EC 2.7.7.41), encoded by COBRAProtein1076 [TAM41]. added after new annotation (PR #142)
- CMP [mitochondrion] + CTP [cytoplasm] + 2 H+ [cytoplasm] → CMP [cytoplasm] + CTP [mitochondrion] + 2 H+ [mitochondrion]. CTP/CMP antiport, encoded by COBRAProtein75 [RIM2]. PMID 16194150.
- cytidine [extracellular] + H+ [extracellular] → cytidine [cytoplasm] + H+ [cytoplasm]. cytidine transport, encoded by COBRAProtein9 [FUN26]. PMID 10827170.
- cytosine [extracellular] + H+ [extracellular] → cytosine [cytoplasm] + H+ [cytoplasm]. cytosine transport, encoded by COBRAProtein266 [FCY2] or COBRAProtein267 [FCY21] or COBRAProtein268 [FCY22] or COBRAProtein323 [TPN1].
- (R)-lactate [extracellular] + H+ [extracellular] ⇌ (R)-lactate [cytoplasm] + H+ [cytoplasm]. D-lactate transport, encoded by COBRAProtein556 [JEN1].
- (R)-lactate [cytoplasm] + H+ [cytoplasm] → (R)-lactate [mitochondrion] + H+ [mitochondrion]. D-lactate transport, no gene assigned. PMID 14871487.
- (R)-lactate + H+ ⇌ H2O + methylglyoxal in the cytoplasm. (R)-lactate hydro-lyase (EC 4.2.1.130), encoded by COBRAProtein1060 [HSP31] or COBRAProtein1061 [SNO4] or COBRAProtein1062 [HSP33] or COBRAProtein1063 [HSP32]. added after new annotation (PR #142)
- episterol [extracellular] ⇌ episterol [cytoplasm]. episterol transport, encoded by COBRAProtein433 [PDR11] or COBRAProtein786 [AUS1]. PMID 12077145.
- episterol [cytoplasm] ⇌ episterol [endoplasmic reticulum membrane]. episterol transport, cytoplasm-ER membrane, no gene assigned.
- episterol [endoplasmic reticulum membrane] ⇌ episterol [lipid particle]. episterol transport, ER membrane-lipid particle, no gene assigned.
- ergosterol [extracellular] ⇌ ergosterol [cytoplasm]. ergosterol transport, encoded by COBRAProtein433 [PDR11] or COBRAProtein786 [AUS1]. PMID 12077145.
- ergosterol + UDP-D-glucose → ergosterol 3-beta-D-glucoside + H+ + UDP in the cytoplasm. UDP-glucose:ergosterol glucosyltransferase (EC 2.4.1.173), encoded by COBRAProtein613 [ATG26]. PMID 10224056.
- ergosterol [cell envelope] ⇌ ergosterol [cytoplasm]. ergosterol transport, encoded by COBRAProtein433 [PDR11] or COBRAProtein786 [AUS1]. PMID 17434796.
- ergosterol [endoplasmic reticulum] ⇌ ergosterol [cytoplasm]. ergosterol transport, no gene assigned.
- ergosterol [cytoplasm] ⇌ ergosterol [lipid particle]. ergosterol transport, no gene assigned.
- ergosterol [cytoplasm] ⇌ ergosterol [cell envelope]. ergosterol transport, no gene assigned.
- ergosterol [cytoplasm] ⇌ ergosterol [endoplasmic reticulum membrane]. ergosterol transport, cytoplasm-ER membrane, no gene assigned.
- ergosterol [endoplasmic reticulum] ⇌ ergosterol [endoplasmic reticulum membrane]. ergosterol transport, ER-ER membrane, no gene assigned.
- 0.0069103 1-phosphatidyl-1D-myo-inositol backbone + 0.0265829 ergosterol + 0.0068058 ergosterol ester backbone + 0.0014801 fatty acid backbone + 0.0059508 phosphatidyl-L-serine backbone + 0.025783 phosphatidylcholine backbone + 0.0069293 phosphatidylethanolamine backbone + 0.0068571 triglyceride backbone → lipid backbone in the cytoplasm. lipid backbone pseudoreaction, no gene assigned. pseudo-reaction part of the SLIMEr formalism (PR #112); units in mg/gDWh
- ethanolamine [extracellular] ⇌ ethanolamine [cytoplasm]. ethanolamine transport, no gene assigned. PMID 15201274.
- FADH2 [mitochondrion] → FADH2 [cytoplasm]. fadH2 transport, encoded by COBRAProtein447 [FLX1]. PMID 8631763.
- fecosterol [extracellular] ⇌ fecosterol [cytoplasm]. fecosterol transport, encoded by COBRAProtein433 [PDR11] or COBRAProtein786 [AUS1]. PMID 12077145.
- fecosterol [cell envelope] ⇌ fecosterol [cytoplasm]. fecosterol transport, encoded by COBRAProtein433 [PDR11] or COBRAProtein786 [AUS1]. PMID 17434796.
- fecosterol [cytoplasm] ⇌ fecosterol [endoplasmic reticulum membrane]. fecosterol transport, cytoplasm-ER membrane, no gene assigned.
- fecosterol [endoplasmic reticulum membrane] ⇌ fecosterol [lipid particle]. fecosterol transport, ER membrane-lipid particle, no gene assigned.
- folate [extracellular] ⇌ folate [cytoplasm]. folic acid transport, no gene assigned. PMID 15215118.
- glutathione [extracellular] → glutathione [cytoplasm]. glutathione transport, encoded by COBRAProtein484 [OPT1]. PMID 10788431.
- ATP [cytoplasm] + glutathione [cytoplasm] + H2O [cytoplasm] → ADP [cytoplasm] + glutathione [vacuole] + H+ [cytoplasm] + phosphate [cytoplasm]. reduced glutathione via ABC system, encoded by COBRAProtein174 [YCF1]. PMID 9729482.
- glutathione [cytoplasm] ⇌ glutathione [vacuole]. glutathione transport, encoded by COBRAProtein174 [YCF1] or COBRAProtein572 [BPT1]. PMID 10790694.
- glutathione + H2O → L-cysteinylglycine + L-glutamate in the cytoplasm. (5-glutamyl)-peptide:amino-acid 5-glutamyltransferase (EC 3.4.-.-), encoded by COBRAProtein993 [DUG2] and COBRAProtein994 [DUG3]. added after new annotation (PR #142)
- glutathione → L-cysteinylglycine + 5-oxo-L-proline in the cytoplasm. Glutathione-specific gamma-glutamylcyclotransferase (Gamma-GCG) (EC 4.3.2.-), encoded by COBRAProtein1010 [GCG1]. added after new annotation (PR #142)
- ATP + 2 H2O + 5-oxo-L-proline → ADP + H+ + L-glutamate + phosphate in the cytoplasm. 5-oxo-L-proline amidohydrolase (ATP-hydrolysing) (EC 3.5.2.9), encoded by COBRAProtein1032 [OXP1]. added after new annotation (PR #142)
- glutathione + RX ⇌ HX + R-S-glutathione in the cytoplasm. Glutathione S-transferase 1 (EC 2.5.1.18) (GST-I), encoded by COBRAProtein1028 [GTO3] or COBRAProtein1027 [ECM4]. added after new annotation (PR #142)
- 2 glutathione + dehydroascorbate ⇌ glutathione disulfide + ascorbate in the cytoplasm. glutathione:dehydroascorbate oxidoreductase (EC 2.5.1.18, 1.8.5.1), encoded by COBRAProtein1027 [ECM4]. added after new annotation (PR #142)
- 1-(sn-glycero-3-phospho)-1D-myo-inositol [extracellular] ⇌ 1-(sn-glycero-3-phospho)-1D-myo-inositol [cytoplasm]. glycero-3-phospho-1-inositol transport, encoded by COBRAProtein122 [GIT1]. PMID 15145930.
- 1-(sn-glycero-3-phospho)-1D-myo-inositol [cell envelope] ⇌ 1-(sn-glycero-3-phospho)-1D-myo-inositol [cytoplasm]. 1-(sn-glycero-3-phospho)-1D-myo-inositol transport, cell envelope-cytoplasm, no gene assigned.
- sn-glycero-3-phosphocholine [extracellular] ⇌ sn-glycero-3-phosphocholine [cytoplasm]. glycero-3-phosphocholine transport, encoded by COBRAProtein122 [GIT1]. PMID 15145930.
- sn-glycero-3-phosphocholine [endoplasmic reticulum membrane] ⇌ sn-glycero-3-phosphocholine [cytoplasm]. sn-glycero-3-phosphocholine transport, ER membrane-cytoplasm, no gene assigned.
- sn-glycero-3-phosphocholine [cell envelope] ⇌ sn-glycero-3-phosphocholine [cytoplasm]. sn-glycero-3-phosphocholine transport, cell envelope-cytoplasm, no gene assigned.
- glycogen [cytoplasm] → glycogen [vacuole]. glycogen vacuolar 'transport' via autophagy, no gene assigned. PMID 11486014.
- GDP [mitochondrion] + GTP [cytoplasm] + H+ [cytoplasm] → GDP [cytoplasm] + GTP [mitochondrion] + H+ [mitochondrion]. GTP/GDP translocase, encoded by COBRAProtein150 [GGC1]. PMID 14998997.
- guanine [extracellular] + H+ [extracellular] ⇌ guanine [cytoplasm] + H+ [cytoplasm]. guanine transport, encoded by COBRAProtein266 [FCY2] or COBRAProtein267 [FCY21] or COBRAProtein268 [FCY22] or COBRAProtein323 [TPN1].
- guanine [cytoplasm] ⇌ guanine [mitochondrion]. guanine transport, no gene assigned.
- H+ [extracellular] + myo-inositol [extracellular] → H+ [cytoplasm] + myo-inositol [cytoplasm]. inositol transport, encoded by COBRAProtein227 [ITR1] or COBRAProtein779 [ITR2].
- myo-inositol [cytoplasm] ⇌ myo-inositol [endoplasmic reticulum membrane]. myo-inositol transport, cytoplasm-ER membrane, no gene assigned.
- iron(2+) [extracellular] → iron(2+) [cytoplasm]. iron (II) transport, encoded by COBRAProtein715 [FET4] or COBRAProtein911 [FET3]. PMID 9115232.
- isopentenyl diphosphate [cytoplasm] ⇌ isopentenyl diphosphate [mitochondrion]. isopentenyl diphosphate transport, no gene assigned. PMID 11583838.
- H+ [extracellular] + L-alanine [extracellular] ⇌ H+ [cytoplasm] + L-alanine [cytoplasm]. L-alanine transport, encoded by COBRAProtein52 [BAP2] or COBRAProtein100 [AGP1] or COBRAProtein165 [BAP3] or COBRAProtein559 [GAP1] or COBRAProtein764 [TAT2] or COBRAProtein835 [PUT4] or COBRAProtein876 [DIP5]. PMID 7495881, 9489675.
- L-alanine + pimeloyl-CoA → 8-amino-7-oxononanoate + CO2 + CoA + 4 H+ in the cytoplasm. 8-amino-7-oxononanoate synthase, encoded by COBRAProtein916 [YAR069W-A] or COBRAProtein917 [YHR214W-F]. PMID 16269718.
- H+ [extracellular] + L-arginine [extracellular] ⇌ H+ [cytoplasm] + L-arginine [cytoplasm]. L-arganine transport, encoded by COBRAProtein250 [CAN1] or COBRAProtein559 [GAP1] or COBRAProtein741 [ALP1].
- H+ [vacuole] + L-arginine [cytoplasm] → H+ [cytoplasm] + L-arginine [vacuole]. L-arganine transport, encoded by COBRAProtein940 [YPQ1] or COBRAProtein92 [VBA2]. PMID 15572352.
- L-arginine [vacuole] ⇌ L-arginine [cytoplasm]. Probable vacuolar amino acid transporter YPQ3 (PQ-loop repeat-containing protein 3) (Protein RTC2) (Restriction of telomere capping protein 2), encoded by COBRAProtein987 [RTC2] or COBRAProtein988 [YPQ2]. added after new annotation (PR #142)
- H+ [cytoplasm] + L-arginine [cytoplasm] → H+ [mitochondrion] + L-arginine [mitochondrion]. arginine transport, no gene assigned. PMID 9874237.
- ADP + H+ + N(omega)-phospho-L-arginine ⇌ ATP + L-arginine in the cytoplasm. ATP:L-arginine Nomega-phosphotransferase (EC 2.7.3.3), no gene assigned. added after the Biolog update (PR #149); rhea:22940;N(omega)-phospho-L-arginine_P Source
- H+ [extracellular] + L-asparagine [extracellular] ⇌ H+ [cytoplasm] + L-asparagine [cytoplasm]. L-asparagine transport, encoded by COBRAProtein100 [AGP1] or COBRAProtein230 [GNP1] or COBRAProtein559 [GAP1] or COBRAProtein876 [DIP5]. PMID 8660458.
- H+ [vacuole] + L-asparagine [cytoplasm] → H+ [cytoplasm] + L-asparagine [vacuole]. L-asparagine transport, encoded by COBRAProtein489 [AVT1]. PMID 11274162.
- L-asparagine [cytoplasm] → L-asparagine [mitochondrion]. asparagine transport, no gene assigned.
- (R)-carnitine [extracellular] ⇌ (R)-carnitine [cytoplasm]. L-carnitine transport, encoded by COBRAProtein65 [AGP2].
- (R)-carnitine [cytoplasm] → (R)-carnitine [peroxisome]. carnitine transport, no gene assigned.
- (R)-carnitine [cytoplasm] + O-acetylcarnitine [peroxisome] → (R)-carnitine [peroxisome] + O-acetylcarnitine [cytoplasm]. carnitine-acetylcarnitine carrier, no gene assigned.
- (R)-carnitine [mitochondrion] + O-acetylcarnitine [cytoplasm] → (R)-carnitine [cytoplasm] + O-acetylcarnitine [mitochondrion]. carnithine-acetylcarnithine carrier, encoded by COBRAProtein796 [CRC1].
- O-acetylcarnitine [cytoplasm] → O-acetylcarnitine [mitochondrion]. O-acetylcarnintine transport into mitochondria, no gene assigned.
- H+ [vacuole] + L-cystine [vacuole] → H+ [cytoplasm] + L-cystine [cytoplasm]. L-cystine transport, encoded by COBRAProtein120 [ERS1]. PMID 11689434.
- H+ [extracellular] + L-glutamine [extracellular] ⇌ H+ [cytoplasm] + L-glutamine [cytoplasm]. L-glutamine transport, encoded by COBRAProtein100 [AGP1] or COBRAProtein230 [GNP1] or COBRAProtein559 [GAP1] or COBRAProtein876 [DIP5].
- H2O + L-glutamine → ammonium + L-glutamate in the cytoplasm. glutaminase, encoded by COBRAProtein949 [SNO3] or COBRAProtein974 [SNO2]. PMID 3309138.
- H+ [vacuole] + L-glutamine [cytoplasm] → H+ [cytoplasm] + L-glutamine [vacuole]. L-glutamine transport, encoded by COBRAProtein489 [AVT1]. PMID 11274162.
- L-glutamine [cytoplasm] ⇌ L-glutamine [nucleus]. L-glutamine transport, no gene assigned.
- H+ [extracellular] + L-histidine [extracellular] ⇌ H+ [cytoplasm] + L-histidine [cytoplasm]. L-histidine transport, encoded by COBRAProtein53 [TAT1] or COBRAProtein362 [HIP1] or COBRAProtein559 [GAP1].
- L-histidine + S-adenosyl-L-methionine → H+ + N(pros)-methyl-L-histidine + S-adenosyl-L-homocysteine in the cytoplasm. hnRNP arginine N-methyltransferase (EC 2.1.1.-), encoded by COBRAProtein44 [HMT1]. PMID 8647869.
- H+ [vacuole] + L-histidine [cytoplasm] → H+ [cytoplasm] + L-histidine [vacuole]. L-histidine transport, vacuolar, encoded by COBRAProtein940 [YPQ1] or COBRAProtein92 [VBA2] or COBRAProtein108 [VBA3] or COBRAProtein679 [VBA1]. PMID 15572352.
- L-histidine [vacuole] ⇌ L-histidine [cytoplasm]. Probable vacuolar amino acid transporter YPQ3 (PQ-loop repeat-containing protein 3) (Protein RTC2) (Restriction of telomere capping protein 2), encoded by COBRAProtein987 [RTC2] or COBRAProtein988 [YPQ2]. added after new annotation (PR #142)
- L-histidine [cytoplasm] → L-histidine [mitochondrion]. L-histidine transport, mitochondrial, no gene assigned.
- H+ [extracellular] + L-isoleucine [extracellular] ⇌ H+ [cytoplasm] + L-isoleucine [cytoplasm]. L-isoleucine transport, encoded by COBRAProtein52 [BAP2] or COBRAProtein53 [TAT1] or COBRAProtein100 [AGP1] or COBRAProtein165 [BAP3] or COBRAProtein559 [GAP1].
- H+ [vacuole] + L-isoleucine [cytoplasm] → H+ [cytoplasm] + L-isoleucine [vacuole]. L-isoleucine transport, encoded by COBRAProtein489 [AVT1]. PMID 11274162.
- (S)-lactate [extracellular] + H+ [extracellular] → (S)-lactate [cytoplasm] + H+ [cytoplasm]. L-lactate transport, encoded by COBRAProtein556 [JEN1]. PMID 10198029.
- H+ [extracellular] + L-leucine [extracellular] ⇌ H+ [cytoplasm] + L-leucine [cytoplasm]. L-leucine transport, encoded by COBRAProtein52 [BAP2] or COBRAProtein53 [TAT1] or COBRAProtein100 [AGP1] or COBRAProtein165 [BAP3] or COBRAProtein230 [GNP1] or COBRAProtein559 [GAP1].
- H+ [vacuole] + L-leucine [cytoplasm] → H+ [cytoplasm] + L-leucine [vacuole]. L-leucine transport, vacuoluar, encoded by COBRAProtein489 [AVT1]. PMID 11274162.
- H+ [extracellular] + L-lysine [extracellular] ⇌ H+ [cytoplasm] + L-lysine [cytoplasm]. L-lysine transport, encoded by COBRAProtein559 [GAP1] or COBRAProtein740 [LYP1].
- H+ [vacuole] + L-lysine [cytoplasm] → H+ [cytoplasm] + L-lysine [vacuole]. L-lysine transport, encoded by COBRAProtein940 [YPQ1] or COBRAProtein92 [VBA2] or COBRAProtein108 [VBA3] or COBRAProtein679 [VBA1]. PMID 15572352.
- L-lysine [vacuole] ⇌ L-lysine [cytoplasm]. Probable vacuolar amino acid transporter YPQ3 (PQ-loop repeat-containing protein 3) (Protein RTC2) (Restriction of telomere capping protein 2), encoded by COBRAProtein987 [RTC2] or COBRAProtein988 [YPQ2]. added after new annotation (PR #142)
- L-lysine [cytoplasm] → L-lysine [mitochondrion]. lysine transport, no gene assigned.
- H+ [extracellular] + L-phenylalanine [extracellular] ⇌ H+ [cytoplasm] + L-phenylalanine [cytoplasm]. L-phenylalanine transport, encoded by COBRAProtein52 [BAP2] or COBRAProtein100 [AGP1] or COBRAProtein165 [BAP3] or COBRAProtein559 [GAP1] or COBRAProtein764 [TAT2].
- L-phenylalanine [cytoplasm] → L-phenylalanine [mitochondrion]. phenylalanine transport, no gene assigned.
- H+ [extracellular] + L-proline [extracellular] ⇌ H+ [cytoplasm] + L-proline [cytoplasm]. L-proline transport, encoded by COBRAProtein559 [GAP1] or COBRAProtein835 [PUT4].
- L-proline [cytoplasm] ⇌ L-proline [mitochondrion]. L-proline transport, no gene assigned.
- ATP + L-proline + tRNA(Pro) → AMP + diphosphate + Pro-tRNA(Pro) in the mitochondrion. L-proline:tRNA(Pro) ligase (AMP-forming) (EC 6.1.1.15), encoded by COBRAProtein1009 [AIM10]. added after new annotation (PR #142)
- H+ [extracellular] + L-serine [extracellular] ⇌ H+ [cytoplasm] + L-serine [cytoplasm]. L-serine transport, encoded by COBRAProtein100 [AGP1] or COBRAProtein230 [GNP1] or COBRAProtein295 [AGP3] or COBRAProtein559 [GAP1] or COBRAProtein876 [DIP5] or COBRAProtein963 [TMS1].
- L-serine [cytoplasm] ⇌ L-serine [endoplasmic reticulum]. L-serine transport, no gene assigned.
- L-serine [cytoplasm] ⇌ L-serine [mitochondrion]. serine transport, no gene assigned.
- L-serine [cytoplasm] ⇌ L-serine [endoplasmic reticulum membrane]. L-serine transport, cytoplasm-ER membrane, no gene assigned.
- H+ [extracellular] + L-threonine [extracellular] ⇌ H+ [cytoplasm] + L-threonine [cytoplasm]. L-threonine transport, encoded by COBRAProtein53 [TAT1] or COBRAProtein100 [AGP1] or COBRAProtein165 [BAP3] or COBRAProtein230 [GNP1] or COBRAProtein559 [GAP1]. PMID 9489675.
- L-threonine [cytoplasm] → L-threonine [mitochondrion]. threonine transport, no gene assigned.
- ATP + bicarbonate + L-threonine → diphosphate + H2O + L-Threonylcarbamoyladenylate in the cytoplasm. ATP:L-threonyl,bicarbonate adenylyltransferase (EC 2.7.7.87), encoded by COBRAProtein1072 [SUA5]. added after new annotation (PR #142)
- L-threonine [cytoplasm] ⇌ L-threonine [vacuole]. L-threonine transport, vacuoluar, no gene assigned. added after the Biolog update (PR #149); L-threonine_N Source
- H+ [extracellular] + L-tryptophan [extracellular] ⇌ H+ [cytoplasm] + L-tryptophan [cytoplasm]. L-tryptophan transport, encoded by COBRAProtein52 [BAP2] or COBRAProtein53 [TAT1] or COBRAProtein165 [BAP3] or COBRAProtein559 [GAP1] or COBRAProtein764 [TAT2]. PMID 9573211.
- L-tryptophan [cytoplasm] → L-tryptophan [mitochondrion]. tryptophan transport, no gene assigned.
- H+ [extracellular] + L-tyrosine [extracellular] ⇌ H+ [cytoplasm] + L-tyrosine [cytoplasm]. L-tyrosine transport, encoded by COBRAProtein52 [BAP2] or COBRAProtein53 [TAT1] or COBRAProtein100 [AGP1] or COBRAProtein165 [BAP3] or COBRAProtein559 [GAP1] or COBRAProtein764 [TAT2].
- H+ [vacuole] + L-tyrosine [cytoplasm] → H+ [cytoplasm] + L-tyrosine [vacuole]. L-tyrosine transport, encoded by COBRAProtein92 [VBA2] or COBRAProtein489 [AVT1]. PMID 15572352.
- L-tyrosine [cytoplasm] → L-tyrosine [mitochondrion]. tyrosine transport, no gene assigned.
- L-tyrosine [cytoplasm] ⇌ L-tyrosine [peroxisome]. tyrosine transport, no gene assigned.
- H+ [extracellular] + L-valine [extracellular] ⇌ H+ [cytoplasm] + L-valine [cytoplasm]. L-valine transport, encoded by COBRAProtein52 [BAP2] or COBRAProtein53 [TAT1] or COBRAProtein100 [AGP1] or COBRAProtein165 [BAP3] or COBRAProtein559 [GAP1].
- L-valine [cytoplasm] ⇌ L-valine [mitochondrion]. valine transport, no gene assigned.
- lanosterol [extracellular] ⇌ lanosterol [cytoplasm]. lanosterol transport, encoded by COBRAProtein433 [PDR11] or COBRAProtein786 [AUS1]. PMID 12077145.
- lanosterol [cytoplasm] ⇌ lanosterol [endoplasmic reticulum membrane]. lanosterol transport, cytoplasm-ER membrane, no gene assigned.
- lanosterol [endoplasmic reticulum membrane] ⇌ lanosterol [lipid particle]. lanosterol transport, ER membrane-lipid particle, no gene assigned.
- N,N'-diformyldityrosine [cytoplasm] → N,N'-diformyldityrosine [extracellular]. N,N'-diformyldityrosine transport, encoded by COBRAProtein73 [DTR1]. PMID 12455697.
- NAD [cytoplasm] → NAD [mitochondrion]. NAD transport, encoded by COBRAProtein236 [YEA6] or COBRAProtein430 [YIA6]. PMID 16291748, 9169870.
- dAMP [mitochondrion] + NAD [cytoplasm] → dAMP [cytoplasm] + NAD [mitochondrion]. NAD transport, encoded by COBRAProtein430 [YIA6]. PMID 16291748.
- AMP [mitochondrion] + NAD [cytoplasm] → AMP [cytoplasm] + NAD [mitochondrion]. NAD transport, encoded by COBRAProtein430 [YIA6]. PMID 16291748.
- dGMP [mitochondrion] + NAD [cytoplasm] → dGMP [cytoplasm] + NAD [mitochondrion]. NAD transport, encoded by COBRAProtein430 [YIA6]. PMID 16291748.
- nicotinate [extracellular] ⇌ nicotinate [cytoplasm]. nicotinate transport, encoded by COBRAProtein378 [TNA1]. PMID 10869563.
- H+ [cytoplasm] + ornithine [mitochondrion] → H+ [mitochondrion] + ornithine [cytoplasm]. ornithine transport, encoded by COBRAProtein803 [ORT1]. PMID 10428783.
- H+ [extracellular] + ornithine [extracellular] ⇌ H+ [cytoplasm] + ornithine [cytoplasm]. orntithine transport, encoded by COBRAProtein250 [CAN1] or COBRAProtein559 [GAP1].
- (R)-pantothenate [extracellular] + H+ [extracellular] ⇌ (R)-pantothenate [cytoplasm] + H+ [cytoplasm]. pantothenate transport, encoded by COBRAProtein114 [FEN2].
- H+ [extracellular] + phosphate [extracellular] ⇌ H+ [cytoplasm] + phosphate [cytoplasm]. phosphate transport, encoded by COBRAProtein94 [PHO89] or COBRAProtein117 [PHO87] or COBRAProtein483 [PHO90] or COBRAProtein665 [PHO84] or COBRAProtein751 [PHO91].
- H+ [cytoplasm] + phosphate [cytoplasm] → H+ [mitochondrion] + phosphate [mitochondrion]. phosphate transport, encoded by COBRAProtein264 [PIC2] or COBRAProtein500 [MIR1].
- H+ [extracellular] + potassium [extracellular] ⇌ H+ [cytoplasm] + potassium [cytoplasm]. potassium transport, encoded by COBRAProtein964 [NHX1] or COBRAProtein473 [TRK1]. PMID 3043197.
- sodium [vacuole] + potassium [vacuole] + chloride [vacuole] ⇌ potassium [cytoplasm] + sodium [cytoplasm] + chloride [cytoplasm]. Vacuolar cation-chloride cotransporter 1 (Vacuolar homolog of CCC family protein 1) (EC 3.6.3.7), encoded by COBRAProtein991 [VHC1]. added after new annotation (PR #142)
- chloride [Golgi] ⇌ chloride [cytoplasm]. Anion/proton exchange transporter GEF1 (CLC protein GEF1) (ClC-A) (ClC-Y1) (Voltage-gated chloride channel) [Cleaved into: GEF1 N-terminal; GEF1 C-terminal], encoded by COBRAProtein1082 [GEF1]. added after new annotation (PR #142)
- chloride [extracellular] ⇌ chloride [cytoplasm]. chloride transport, encoded by COBRAProtein1135 [BOR1]. added for BiomassUpdate (PR #174)
- H+ [extracellular] + pyridoxine [extracellular] ⇌ H+ [cytoplasm] + pyridoxine [cytoplasm]. pyridoxine symport, encoded by COBRAProtein323 [TPN1]. PMID 12649274.
- H+ [extracellular] + S-adenosyl-L-methionine [extracellular] → H+ [cytoplasm] + S-adenosyl-L-methionine [cytoplasm]. S-adenosyl-L-methionine transport, encoded by COBRAProtein880 [SAM3].
- (2R,3S)-3-isopropylmalate + S-adenosyl-L-methionine → 3-hydroxy-2-isopropyl-4-methoxy-4-oxobutanoate + S-adenosyl-L-homocysteine in the cytoplasm. 3-isopropylmalate 3-methyltransferase (EC 2.1.1.145), encoded by COBRAProtein284 [TMT1]. PMID 15147181.
- 2-(3-amino-3-carboxypropyl)-L-histidine + S-adenosyl-L-methionine → 2-[3-carboxy-3-(methylammonio)propyl]-L-histidine + H+ + S-adenosyl-L-homocysteine in the cytoplasm. diphthine synthase (EC 2.1.1.314), encoded by COBRAProtein610 [DPH5]. PMID 1508200.
- S-adenosyl-L-methionine [cytoplasm] ⇌ S-adenosyl-L-methionine [mitochondrion]. S-adenosyl-L-methionine transport, encoded by COBRAProtein716 [PET8]. PMID 14609944.
- 2 S-adenosyl-L-methionine + Protein N6-(octanoyl)lysine + 2 Sulfur donor ⇌ 2 L-methionine + Protein N6-(lipoyl)lysine + 2 5'-Deoxyadenosine in the mitochondrion. protein N6-(octanoyl)lysine:sulfur sulfurtransferase (EC 2.8.1.8), encoded by COBRAProtein1113 [LIP5]. added after new annotation (PR #142)
- L-methionine [mitochondrion] → L-methionine [cytoplasm]. methionine transport, no gene assigned.
- octanoyl-ACP + 2 S-adenosyl-L-methionine + 2 Sulfur donor ⇌ 2 L-methionine + Lipoyl-[acp] + 2 5'-Deoxyadenosine in the mitochondrion. octanoyl-[acp]:sulfur sulfurtransferase (EC 2.8.1.8), encoded by COBRAProtein1113 [LIP5]. added after new annotation (PR #142)
- Apoprotein + Lipoyl-[acp] ⇌ ACP1 + Protein N6-(lipoyl)lysine in the mitochondrion. lipoyl-[acp]:protein N6-lipoyltransferase (EC 2.3.1.181), encoded by COBRAProtein1100 [LIP2]. added after new annotation (PR #142)
- octanoyl-ACP + Apoprotein ⇌ ACP1 + Protein N6-(octanoyl)lysine in the mitochondrion. octanoyl-[acp]:protein N6-octanoyltransferase (EC 2.3.1.181), encoded by COBRAProtein1100 [LIP2]. added after new annotation (PR #142)
- oxygen + S-adenosyl-L-methionine + zymosterol → ergosta-5,7,22,24(28)-tetraen-3beta-ol + H+ + 2 H2O + S-adenosyl-L-homocysteine in the cytoplasm. cholestenol delta-isomerase, lumped reaction, no gene assigned.
- ergosta-5,7,22,24(28)-tetraen-3beta-ol [cytoplasm] ⇌ ergosta-5,7,22,24(28)-tetraen-3beta-ol [endoplasmic reticulum]. ergosta-5,6,22,24,(28)-tetraen-3beta-ol transport, no gene assigned.
- ergosta-5,7,22,24(28)-tetraen-3beta-ol [extracellular] ⇌ ergosta-5,7,22,24(28)-tetraen-3beta-ol [cytoplasm]. ergosta-5,7,22,24(28)-tetraen-3beta-ol transport, no gene assigned.
- S-adenosyl-L-methionine [cytoplasm] ⇌ S-adenosyl-L-methionine [endoplasmic reticulum membrane]. S-adenosyl-L-methionine transport, cytoplasm-ER membrane, no gene assigned.
- H+ [extracellular] + S-methyl-L-methionine [extracellular] → H+ [cytoplasm] + S-methyl-L-methionine [cytoplasm]. S-methylmethionine permease, encoded by COBRAProtein581 [MMP1].
- H+ [extracellular] + sodium [cytoplasm] ⇌ H+ [cytoplasm] + sodium [extracellular]. sodium proton antiporter, encoded by COBRAProtein964 [NHX1] or COBRAProtein602 [NHA1].
- H+ [cytoplasm] + spermine [extracellular] ⇌ H+ [extracellular] + spermine [cytoplasm]. spermine transport, encoded by COBRAProtein351 [TPO2] or COBRAProtein574 [TPO1] or COBRAProtein825 [TPO4] or COBRAProtein902 [TPO3]. PMID 9920864.
- H+ [vacuole] + spermine [cytoplasm] ⇌ H+ [cytoplasm] + spermine [vacuole]. spermine transport, encoded by COBRAProtein351 [TPO2] or COBRAProtein574 [TPO1] or COBRAProtein825 [TPO4] or COBRAProtein902 [TPO3]. PMID 11171066.
- sulphate [extracellular] → sulphate [cytoplasm]. sulfate uniport, encoded by COBRAProtein93 [SUL1] or COBRAProtein597 [SUL2].
- sulphate [cytoplasm] ⇌ sulphate [endoplasmic reticulum]. Putative sulfate transporter YPR003C, encoded by COBRAProtein1122 [YPR003C]. added after new annotation (PR #142)
- H+ [extracellular] + thiamine [extracellular] → H+ [cytoplasm] + thiamine [cytoplasm]. thiamine transport, encoded by COBRAProtein617 [THI7] or COBRAProtein791 [NRT1] or COBRAProtein816 [THI72].
- H2O + thiamine → 4-amino-5-hydroxymethyl-2-methylpyrimidine + 5-(2-hydroxyethyl)-4-methylthiazole + H+ in the cytoplasm. thiaminase, no gene assigned.
- UDP-D-galactose [cytoplasm] → UDP-D-galactose [Golgi]. UDPgalactose transport, encoded by COBRAProtein872 [HUT1]. PMID 11284009.
- H+ [extracellular] + uracil [extracellular] → H+ [cytoplasm] + uracil [cytoplasm]. uracil transport, encoded by COBRAProtein40 [FUR4].
- ribose-5-phosphate + uracil ⇌ H2O + pseudouridine 5'-phosphate in the cytoplasm. yUMP synthetase (EC 5.4.99.-, 5.4.99.25, 5.4.99.44, 5.4.99.45), encoded by COBRAProtein287 [DEG1] or COBRAProtein312 [PUS2] or COBRAProtein744 [PUS4] or COBRAProtein868 [PUS1].
- phosphate + uridine ⇌ alpha-D-ribose 1-phosphate(2-) + uracil in the cytoplasm. pyrimidine-nucleoside phosphorylase (uracil), no gene assigned.
- 2 H+ [extracellular] + urea [extracellular] ⇌ 2 H+ [cytoplasm] + urea [cytoplasm]. urea transport, encoded by COBRAProtein389 [DUR3].
- urea ⇌ H2O + Cyanamide in the cytoplasm. urea hydro-lyase (cyanamide-forming) (EC 4.2.1.69), encoded by COBRAProtein1035 [DDI2] or COBRAProtein1036 [DDI3]. added after new annotation (PR #142)
- H+ [extracellular] + uridine [extracellular] → H+ [cytoplasm] + uridine [cytoplasm]. uridine transport, encoded by COBRAProtein25 [FUI1]. PMID 10827169.
- FMN [mitochondrion] + H+ [cytoplasm] + UMP [mitochondrion] + UTP [cytoplasm] → FMN [cytoplasm] + H+ [mitochondrion] + UMP [cytoplasm] + UTP [mitochondrion]. UTP transport, encoded by COBRAProtein75 [RIM2]. PMID 16844075.
- UMP [cytoplasm] ⇌ UMP [nucleus]. UMP transport, no gene assigned.
- UMP [extracellular] ⇌ UMP [cytoplasm]. UMP transport, no gene assigned. added after the Biolog update (PR #149); rhea:27926;UMP_P Source
- 2 H+ [cytoplasm] + UMP [mitochondrion] + UTP [cytoplasm] → 2 H+ [mitochondrion] + UMP [cytoplasm] + UTP [mitochondrion]. UTP/UMP antiport, encoded by COBRAProtein75 [RIM2]. PMID 16194150.
- H2O [extracellular] ⇌ H2O [cytoplasm]. water diffusion, encoded by COBRAProtein579 [AQY2] or COBRAProtein909 [AQY1]. PMID 9765289.
- zymosterol [extracellular] ⇌ zymosterol [cell envelope]. zymosterol transport, encoded by COBRAProtein433 [PDR11] or COBRAProtein786 [AUS1]. PMID 12077145.
- zymosterol [cell envelope] ⇌ zymosterol [cytoplasm]. zymosterol transport, no gene assigned.
- zymosterol [cytoplasm] ⇌ zymosterol [endoplasmic reticulum membrane]. zymosterol transport, cytoplasm-ER membrane, no gene assigned.
- zymosterol [endoplasmic reticulum membrane] ⇌ zymosterol [lipid particle]. zymosterol transport, ER membrane-lipid particle, no gene assigned.
- H+ [cytoplasm] + trehalose [cytoplasm] ⇌ H+ [extracellular] + trehalose [extracellular]. trehalose transporter, encoded by COBRAProtein385 [MAL11]. PMID 10957961.
- 1-phosphatidyl-1D-myo-inositol (1-16:0, 2-16:1) → 0.809028 1-phosphatidyl-1D-myo-inositol backbone + 0.256429 C16:0 chain + 0.254413 C16:1 chain in the cytoplasm. 1-phosphatidyl-1D-myo-inositol (1-16:0, 2-16:1) [cytoplasm] SLIME rxn, no gene assigned. pseudo-reaction part of the SLIMEr formalism (PR #112); units in mg/gDWh
- 1-phosphatidyl-1D-myo-inositol (1-16:1, 2-16:1) → 0.807012 1-phosphatidyl-1D-myo-inositol backbone + 0.508826 C16:1 chain in the cytoplasm. 1-phosphatidyl-1D-myo-inositol (1-16:1, 2-16:1) [cytoplasm] SLIME rxn, no gene assigned. pseudo-reaction part of the SLIMEr formalism (PR #112); units in mg/gDWh
- 1-phosphatidyl-1D-myo-inositol (1-18:0, 2-16:1) → 0.837082 1-phosphatidyl-1D-myo-inositol backbone + 0.254413 C16:1 chain + 0.284483 C18:0 chain in the cytoplasm. 1-phosphatidyl-1D-myo-inositol (1-18:0, 2-16:1) [cytoplasm] SLIME rxn, no gene assigned. pseudo-reaction part of the SLIMEr formalism (PR #112); units in mg/gDWh
- 1-phosphatidyl-1D-myo-inositol (1-18:1, 2-16:1) → 0.835066 1-phosphatidyl-1D-myo-inositol backbone + 0.254413 C16:1 chain + 0.282467 C18:1 chain in the cytoplasm. 1-phosphatidyl-1D-myo-inositol (1-18:1, 2-16:1) [cytoplasm] SLIME rxn, no gene assigned. pseudo-reaction part of the SLIMEr formalism (PR #112); units in mg/gDWh
- 1-phosphatidyl-1D-myo-inositol (1-16:0, 2-18:1) → 0.837082 1-phosphatidyl-1D-myo-inositol backbone + 0.256429 C16:0 chain + 0.282467 C18:1 chain in the cytoplasm. 1-phosphatidyl-1D-myo-inositol (1-16:0, 2-18:1) [cytoplasm] SLIME rxn, no gene assigned. pseudo-reaction part of the SLIMEr formalism (PR #112); units in mg/gDWh
- 1-phosphatidyl-1D-myo-inositol (1-16:1, 2-18:1) → 0.835066 1-phosphatidyl-1D-myo-inositol backbone + 0.254413 C16:1 chain + 0.282467 C18:1 chain in the cytoplasm. 1-phosphatidyl-1D-myo-inositol (1-16:1, 2-18:1) [cytoplasm] SLIME rxn, no gene assigned. pseudo-reaction part of the SLIMEr formalism (PR #112); units in mg/gDWh
- 1-phosphatidyl-1D-myo-inositol (1-18:0, 2-18:1) → 0.865136 1-phosphatidyl-1D-myo-inositol backbone + 0.284483 C18:0 chain + 0.282467 C18:1 chain in the cytoplasm. 1-phosphatidyl-1D-myo-inositol (1-18:0, 2-18:1) [cytoplasm] SLIME rxn, no gene assigned. pseudo-reaction part of the SLIMEr formalism (PR #112); units in mg/gDWh
- 1-phosphatidyl-1D-myo-inositol (1-18:1, 2-18:1) → 0.86312 1-phosphatidyl-1D-myo-inositol backbone + 0.564934 C18:1 chain in the cytoplasm. 1-phosphatidyl-1D-myo-inositol (1-18:1, 2-18:1) [cytoplasm] SLIME rxn, no gene assigned. pseudo-reaction part of the SLIMEr formalism (PR #112); units in mg/gDWh
- ergosteryl palmitoleate [endoplasmic reticulum membrane] → 0.633054 ergosterol ester backbone [endoplasmic reticulum membrane] + 0.254413 C16:1 chain [cytoplasm]. ergosteryl palmitoleate [endoplasmic reticulum membrane] SLIME rxn, no gene assigned. pseudo-reaction part of the SLIMEr formalism (PR #112); units in mg/gDWh